A KEGG organism pathway
Organism: Ochrobactrum sp. EEELCW01 (Prokaryotes > Bacteria > Alphaproteobacteria > Ochrobactrum)
Projected from a reference pathway through KEGG orthologs, so not all of it need apply to this organism.
Only part of this genome's gene assignments is listed here.

Reaction sequence 1 (genes listed for only part of it)
(1) Chorismate => Anthranilate. Chorismate + Ammonia <=> Anthranilate + Pyruvate + H2O (R00985, EC 4.1.3.27). Catalysed by anthranilate synthase: GTN27_08770. Alternatively: Chorismate + L-Glutamine <=> Anthranilate + Pyruvate + L-Glutamate (R00986, EC 4.1.3.27). Catalysed by anthranilate synthase: GTN27_08770.
(2) Anthranilate <=> N-(5-Phospho-D-ribosyl)anthranilate. N-(5-Phospho-D-ribosyl)anthranilate + Diphosphate <=> Anthranilate + 5-Phospho-alpha-D-ribose 1-diphosphate (R01073, EC 2.4.2.18). Catalysed by anthranilate phosphoribosyltransferase: trpD (GTN27_06525).
(3) N-(5-Phospho-D-ribosyl)anthranilate <=> 1-(2-Carboxyphenylamino)-1-deoxy-D-ribulose 5-phosphate. Reaction R03509.
(4) 1-(2-Carboxyphenylamino)-1-deoxy-D-ribulose 5-phosphate <=> Indoleglycerol phosphate. 1-(2-Carboxyphenylamino)-1-deoxy-D-ribulose 5-phosphate <=> Indoleglycerol phosphate + CO2 + H2O (R03508, EC 4.1.1.48). Catalysed by indole-3-glycerol phosphate synthase: trpC (GTN27_06530).
(5) Indoleglycerol phosphate <=> L-Tryptophan. L-Serine + Indoleglycerol phosphate <=> L-Tryptophan + D-Glyceraldehyde 3-phosphate + H2O (R02722, EC 4.2.1.20). Catalysed by tryptophan synthase alpha chain: GTN27_12160; tryptophan synthase beta chain: trpB (GTN27_12170).

Reaction sequence 2 (genes listed for only part of it)
(1) Phosphoenolpyruvate + D-Erythrose 4-phosphate => 2-Dehydro-3-deoxy-D-arabino-heptonate 7-phosphate. Phosphoenolpyruvate + D-Erythrose 4-phosphate + H2O <=> 2-Dehydro-3-deoxy-D-arabino-heptonate 7-phosphate + Orthophosphate (R01826, EC 2.5.1.54). Catalysed by 3-deoxy-7-phosphoheptulonate synthase: GTN27_06290.
(2) 2-Dehydro-3-deoxy-D-arabino-heptonate 7-phosphate => 3-Dehydroquinate. Reaction R03083.
(3) 3-Dehydroquinate <=> 3-Dehydroshikimate. 3-Dehydroquinate <=> 3-Dehydroshikimate + H2O (R03084, EC 4.2.1.10). Catalysed by 3-dehydroquinate dehydratase II: aroQ (GTN27_05345).
(4) 3-Dehydroshikimate <=> Shikimate. Reaction R02413.
(5) Shikimate => Shikimate 3-phosphate. Reaction R02412.
(6) Shikimate 3-phosphate <=> 5-O-(1-Carboxyvinyl)-3-phosphoshikimate. Phosphoenolpyruvate + Shikimate 3-phosphate <=> Orthophosphate + 5-O-(1-Carboxyvinyl)-3-phosphoshikimate (R03460, EC 2.5.1.19). Catalysed by 3-phosphoshikimate 1-carboxyvinyltransferase: aroA (GTN27_00140).
(7) 5-O-(1-Carboxyvinyl)-3-phosphoshikimate => Chorismate. 5-O-(1-Carboxyvinyl)-3-phosphoshikimate <=> Chorismate + Orthophosphate (R01714, EC 4.2.3.5). Catalysed by chorismate synthase: aroC (GTN27_02440).

Further reactions
- Phenylpyruvate <=> L-Phenylalanine. L-Phenylalanine + 2-Oxoglutarate <=> Phenylpyruvate + L-Glutamate (R00694, EC 2.6.1.9). Catalysed by histidinol-phosphate aminotransferase: GTN27_03335.
- Prephenate <=> 3-(4-Hydroxyphenyl)pyruvate. Prephenate + NAD+ <=> 3-(4-Hydroxyphenyl)pyruvate + CO2 + NADH + H+ (R01728, EC 1.3.1.12). Catalysed by cyclohexadieny/prephenate dehydrogenase: GTN27_11355.
- 3-(4-Hydroxyphenyl)pyruvate <=> L-Tyrosine. L-Tyrosine + 2-Oxoglutarate <=> 3-(4-Hydroxyphenyl)pyruvate + L-Glutamate (R00734, EC 2.6.1.9). Catalysed by histidinol-phosphate aminotransferase: GTN27_03335.
- L-Arogenate => L-Tyrosine. L-Arogenate + NAD+ <=> L-Tyrosine + CO2 + NADH + H+ (R00732, EC 1.3.1.43). Catalysed by cyclohexadieny/prephenate dehydrogenase: GTN27_11355.
- Shikimate <=> 3-Dehydroshikimate. Shikimate + NAD+ <=> 3-Dehydroshikimate + NADH + H+ (R06847, EC 1.1.1.24). Catalysed by quinate/shikimate dehydrogenase (NAD+): GTN27_12805.
- Indoleglycerol phosphate <=> Indole. Indoleglycerol phosphate <=> Indole + D-Glyceraldehyde 3-phosphate (R02340, EC 4.2.1.20). Catalysed by tryptophan synthase alpha chain: GTN27_12160; tryptophan synthase beta chain: trpB.
- Indole => L-Tryptophan. L-Serine + Indole <=> L-Tryptophan + H2O (R00674, EC 4.2.1.20). Catalysed by tryptophan synthase alpha chain: GTN27_12160; tryptophan synthase beta chain: trpB.
- Quinate <=> 3-Dehydroquinate. Quinate + NAD+ <=> 3-Dehydroquinate + NADH + H+ (R01872, EC 1.1.1.24). Catalysed by quinate/shikimate dehydrogenase (NAD+): GTN27_12805.

Name of this pathway: Phenylalanine, tyrosine and tryptophan biosynthesis - Ochrobactrum sp. EEELCW01
KEGG pathway ocl00400
Class: Metabolism > Amino acid metabolism

Modules complete in this genome
- Shikimate pathway, phosphoenolpyruvate + erythrose-4P => chorismate (M00022)
- Tryptophan biosynthesis, chorismate => tryptophan (M00023)
